Fatty acid activation in Hoeflea olei JC234
Subsystem of EMBL GEMs Hoeflea olei JC234, a genome-scale metabolic model of Hoeflea olei JC234. It holds 3 reactions and 3 genes.
The model file names no subsystems; reactions are grouped by the subsystem or pathway that their identifiers have in BiGG, VMH, KEGG or MetaCyc, so a group may be only a fragment of its pathway.

1. Fatty acid  CoA ligase  hexadecanoate (FACOAL160), EC 6.2.1.3
   ATP + CoA + Hexadecanoate (n-C16:0) => AMP + Palmitoyl-CoA (n-C16:0CoA) + Diphosphate  (cytosol)
   Genes: WP_066177589.1 or WP_066179202.1 or WP_083220108.1

2. Fatty acid  CoA ligase  hexadecenoate (FACOAL161)
   ATP + CoA + Hexadecenoate (n-C16:1) => AMP + Hexadecenoyl-CoA (n-C16:1CoA) + Diphosphate  (cytosol)
   Genes: WP_066179202.1 or WP_083220108.1

3. Fatty acid  CoA ligase  octadecenoate (FACOAL181)
   ATP + CoA + Octadecenoate (n-C18:1) => AMP + Octadecenoyl-CoA (n-C18:1CoA) + Diphosphate  (cytosol)
   Genes: WP_066179202.1 or WP_083220108.1